Glycerophospholipid metabolism - Microbulbifer sp. CNSA002
KEGG pathway mcns00564
Organism: Microbulbifer sp. CNSA002 (Prokaryotes > Bacteria > other Gammaproteobacteria > Microbulbifer)
Derived from the reference map by orthology, which does not show that the pathway is active here.
Only part of this genome's gene assignments is listed here.
Class: Metabolism > Lipid metabolism

## Phosphatidylethanolamine (PE) biosynthesis, PA => PS => PE (module M00093, complete in this genome)
Step 1: Phosphatidate => CDP-diacylglycerol. CTP + Phosphatidate <=> Diphosphate + CDP-diacylglycerol (R01799, EC 2.7.7.41). Catalysed by phosphatidate cytidylyltransferase: ACG1BZ_16730.
Step 2: CDP-diacylglycerol => Phosphatidylserine. CDP-diacylglycerol + L-Serine <=> CMP + Phosphatidylserine (R01800, EC 2.7.8.8). Catalysed by CDP-diacylglycerol---serine O-phosphatidyltransferase: pssA (ACG1BZ_03055).
Step 3: Phosphatidylserine => Phosphatidylethanolamine. Phosphatidylserine <=> Phosphatidylethanolamine + CO2 (R02055, EC 4.1.1.65). Catalysed by phosphatidylserine decarboxylase: asd (ACG1BZ_01330).

## Further reactions
1,2-Diacyl-sn-glycerol => Phosphatidate. ATP + 1,2-Diacyl-sn-glycerol <=> ADP + Phosphatidate (R02240, EC 2.7.1.107). Catalysed by diacylglycerol kinase (ATP): ACG1BZ_02145.
Phosphatidylcholine => 1-Acyl-sn-glycero-3-phosphocholine. Phosphatidylcholine + H2O <=> 1-Acyl-sn-glycero-3-phosphocholine + Fatty acid (R01315, EC 3.1.1.4). Catalysed by phospholipase A1/A2: ACG1BZ_18630.
Phosphatidylcholine => 2-Acyl-sn-glycero-3-phosphocholine. Phosphatidylcholine + H2O <=> 2-Acyl-sn-glycero-3-phosphocholine + Fatty acid (R01316, EC 3.1.1.32). Catalysed by phospholipase A1/A2: ACG1BZ_18630.
sn-Glycero-3-phosphocholine => sn-Glycerol 3-phosphate + Choline. sn-Glycero-3-phosphocholine + H2O <=> Choline + sn-Glycerol 3-phosphate (R01030, EC 3.1.4.46). Catalysed by glycerophosphoryl diester phosphodiesterase: ACG1BZ_00595, glpQ (ACG1BZ_03270), ACG1BZ_04105, ACG1BZ_14720, ACG1BZ_18670, ACG1BZ_19450.
sn-Glycerol 3-phosphate <=> Glycerone phosphate. sn-Glycerol 3-phosphate + NAD+ <=> Glycerone phosphate + NADH + H+ (R00842, EC 1.1.1.94). Catalysed by glycerol-3-phosphate dehydrogenase (NAD(P)+): ACG1BZ_17560.
sn-Glycerol 3-phosphate <=> Glycerone phosphate. sn-Glycerol 3-phosphate + NADP+ <=> Glycerone phosphate + NADPH + H+ (R00844, EC 1.1.1.94). Catalysed by glycerol-3-phosphate dehydrogenase (NAD(P)+): ACG1BZ_17560.
sn-Glycerol 3-phosphate <=> Glycerone phosphate. sn-Glycerol 3-phosphate + FAD <=> Glycerone phosphate + FADH2 (R00848, EC 1.1.5.3). Catalysed by glycerol-3-phosphate dehydrogenase: ACG1BZ_04100.
Phosphatidylserine => 2-Acyl-sn-glycero-3-phosphoserine. Phosphatidylserine + H2O <=> 2-Acyl-sn-glycero-3-phosphoserine + Fatty acid (R04034, EC 3.1.1.32). Catalysed by phospholipase A1/A2: ACG1BZ_18630.
Phosphatidylethanolamine => 1-Acyl-sn-glycero-3-phosphoethanolamine. Phosphatidylethanolamine + H2O <=> 1-Acyl-sn-glycero-3-phosphoethanolamine + Fatty acid (R02053, EC 3.1.1.4). Catalysed by phospholipase A1/A2: ACG1BZ_18630.
sn-Glycero-3-phosphoethanolamine => Ethanolamine + sn-Glycerol 3-phosphate. sn-Glycero-3-phosphoethanolamine + H2O <=> Ethanolamine + sn-Glycerol 3-phosphate (R01470, EC 3.1.4.46). Catalysed by glycerophosphoryl diester phosphodiesterase: ACG1BZ_00595, glpQ, ACG1BZ_04105, ACG1BZ_14720, ACG1BZ_18670, ACG1BZ_19450.
Phosphatidylethanolamine => 2-Acyl-sn-glycero-3-phosphoethanolamine. Phosphatidylethanolamine + H2O <=> 2-Acyl-sn-glycero-3-phosphoethanolamine + Fatty acid (R02054, EC 3.1.1.32). Catalysed by phospholipase A1/A2: ACG1BZ_18630.
CDP-diacylglycerol => Phosphatidylglycerophosphate. CDP-diacylglycerol + sn-Glycerol 3-phosphate <=> CMP + Phosphatidylglycerophosphate (R01801, EC 2.7.8.5). Catalysed by CDP-diacylglycerol---glycerol-3-phosphate 3-phosphatidyltransferase: pgsA (ACG1BZ_10995).
Phosphatidylglycerophosphate => Phosphatidylglycerol. Phosphatidylglycerophosphate + H2O <=> Phosphatidylglycerol + Orthophosphate (R02029, EC 3.1.3.27). Catalysed by phosphatidylglycerophosphatase A: ACG1BZ_20190.

## Modules complete in this genome
Phosphatidylethanolamine (PE) biosynthesis, PA => PS => PE (M00093)
